# De Novo Triacylglycerol Biosynthesis TG(16:0/16:0/22:2(13Z,16Z)) (SMP0089153, PW090173)

Organism: Rattus norvegicus
Category: Metabolic

## Summary
A triglyceride (TG, triacylglycerol, TAG, or triacylglyceride) is an ester derived from glycerol and three fatty acids. Triglycerides are the main constituents of body fat in humans and other animals, as well as vegetable fat. They are also present in the blood to enable the bidirectional transference of adipose fat and blood glucose from the liver, and are a major component of human skin oils (Wikipedia). De novo biosynthesis of triglycerides is also known as the phosphatidic acid pathway, and it is mainly associated with the liver and adipose tissue. All membrane-localized enzymes are coloured dark green in the image. First, dihydroxyacetone phosphate (or glycerone phosphate) from glycolysis is used by the cytosolic enzyme glycerol-3-phosphate dehydrogenase [NAD(+)] to synthesize sn-glycerol 3-phosphate. Second, the mitochondrial outer membrane enzyme glycerol-3-phosphate acyltransferase esterifies an acyl-group to the sn-1 position of sn-glycerol 3-phosphate to form 1-acyl-sn-glycerol 3-phosphate (lysophosphatidic acid or LPA). The next three steps are localized to the endoplasmic reticulum membrane. The enzyme 1-acyl-sn-glycerol-3-phosphate acyltransferase converts LPA into phosphatidic acid (1,2-diacyl-sn-glycerol 3-phosphate) by esterifying an acyl-group to the sn-2 position of the glycerol backbone. Next, magnesium-dependent phosphatidate phosphatase catalyzes the conversion of phosphatidic acid into diacylglycerol. Last, the enzyme diacylglycerol O-acyltransferase synthesizes triacylglycerol from diacylglycerol and a fatty acyl-CoA.

## Reactions
1. NADH + Dihydroxyacetone phosphate + Hydrogen Ion => NAD + Glycerol 3-phosphate; enzyme: Glycerol-3-phosphate dehydrogenase [NAD(+)], cytoplasmic (Gpd1l)
2. Palmityl-CoA + Glycerol 3-phosphate => Coenzyme A + LPA(16:0/0:0); enzyme: Glycerol-3-phosphate acyltransferase 2, mitochondrial (Gpat2)
3. Transport: LPA(16:0/0:0) [Mitochondrial Outer Membrane] => LPA(16:0/0:0) [Endoplasmic Reticulum Membrane]
4. Palmityl-CoA + LPA(16:0/0:0) => Coenzyme A + PA(16:0/16:0); enzyme: 1-acylglycerol-3-phosphate O-acyltransferase 1
5. Water + PA(16:0/16:0) => DG(16:0/16:0/0:0) + Phosphate; enzyme: Lipin 2
6. Docosadienoyl-CoA + DG(16:0/16:0/0:0) => TG(16:0/16:0/22:2(13Z,16Z)) + Coenzyme A; enzyme: Diacylglycerol O-acyltransferase (Dgat1)

## Linked pathways
Glycolysis via Dihydroxyacetone phosphate

## Proteins
Glycerol-3-phosphate dehydrogenase [NAD(+)] (Gpd1l, D3ZAP9); Glycerol-3-phosphate acyltransferase 2, mitochondrial (Gpat2, D3ZI76); 1-acylglycerol-3-phosphate O-acyltransferase 1; Lipin 2; Diacylglycerol O-acyltransferase 1 (Dgat1, Q9ERM3)

## Metabolites
Coenzyme A; DG(16:0/16:0/0:0); Dihydroxyacetone phosphate; Docosadienoyl-CoA; Glycerol 3-phosphate; Hydrogen Ion; LPA(16:0/0:0); NAD; NADH; PA(16:0/16:0); Palmityl-CoA; Phosphate; TG(16:0/16:0/22:2(13Z,16Z)); Water